Pathway: Biosynthesis of cofactors - Thalassotalea sp. LPB0316
KEGG pathway thab01240
Organism: Thalassotalea sp. LPB0316 (Prokaryotes > Bacteria > other Gammaproteobacteria > Thalassotalea)
Derived from the reference map by orthology, which does not show that the pathway is active here.
Class: Pathway map

Riboflavin biosynthesis, plants and bacteria, GTP => riboflavin/FMN/FAD (module M00125, complete in this genome)
1. GTP => 2,5-Diamino-6-(5-phospho-D-ribosylamino)pyrimidin-4(3H)-one. GTP + 4 H2O <=> Formate + 2,5-Diamino-6-(5-phospho-D-ribosylamino)pyrimidin-4(3H)-one + 2 Orthophosphate (R00425, EC 3.5.4.25). Catalysed by 3,4-dihydroxy 2-butanone 4-phosphate synthase / GTP cyclohydrolase II: ribB (LP316_06125).
2. 2,5-Diamino-6-(5-phospho-D-ribosylamino)pyrimidin-4(3H)-one => 5-Amino-6-(5'-phosphoribosylamino)uracil. 2,5-Diamino-6-(5-phospho-D-ribosylamino)pyrimidin-4(3H)-one + H2O <=> 5-Amino-6-(5'-phosphoribosylamino)uracil + Ammonia (R03459, EC 3.5.4.26). Catalysed by diaminohydroxyphosphoribosylaminopyrimidine deaminase / 5-amino-6-(5-phosphoribosylamino)uracil reductase: ribD (LP316_06115).
3. 5-Amino-6-(5'-phosphoribosylamino)uracil => 5-Amino-6-(5'-phospho-D-ribitylamino)uracil. 5-Amino-6-(5'-phospho-D-ribitylamino)uracil + NADP+ <=> 5-Amino-6-(5'-phosphoribosylamino)uracil + NADPH + H+ (R03458, EC 1.1.1.193). Catalysed by diaminohydroxyphosphoribosylaminopyrimidine deaminase / 5-amino-6-(5-phosphoribosylamino)uracil reductase: ribD.
4. 5-Amino-6-(5'-phospho-D-ribitylamino)uracil => 5-Amino-6-(1-D-ribitylamino)uracil. 5-Amino-6-(5'-phospho-D-ribitylamino)uracil + H2O <=> 5-Amino-6-(1-D-ribitylamino)uracil + Orthophosphate (R07280, EC 3.1.3.104). Catalysed by FMN hydrolase / 5-amino-6-(5-phospho-D-ribitylamino)uracil phosphatase: LP316_03045.
5. New starting compound: D-Ribulose 5-phosphate => L-3,4-Dihydroxybutan-2-one 4-phosphate. D-Ribulose 5-phosphate <=> L-3,4-Dihydroxybutan-2-one 4-phosphate + Formate (R07281, EC 4.1.99.12). Catalysed by 3,4-dihydroxy 2-butanone 4-phosphate synthase / GTP cyclohydrolase II: ribB.
6. 5-Amino-6-(1-D-ribitylamino)uracil + L-3,4-Dihydroxybutan-2-one 4-phosphate => 6,7-Dimethyl-8-(D-ribityl)lumazine. 5-Amino-6-(1-D-ribitylamino)uracil + L-3,4-Dihydroxybutan-2-one 4-phosphate <=> 6,7-Dimethyl-8-(D-ribityl)lumazine + 2 H2O + Orthophosphate (R04457, EC 2.5.1.78). Catalysed by 6,7-dimethyl-8-ribityllumazine synthase: ribE (LP316_08415).
7. 6,7-Dimethyl-8-(D-ribityl)lumazine => Riboflavin. 2 6,7-Dimethyl-8-(D-ribityl)lumazine <=> Riboflavin + 5-Amino-6-(1-D-ribitylamino)uracil (R00066, EC 2.5.1.9). Catalysed by riboflavin synthase: LP316_06120, LP316_12255.
8. Riboflavin => FMN. ATP + Riboflavin <=> ADP + FMN (R00549, EC 2.7.1.26). Catalysed by riboflavin kinase / FMN adenylyltransferase: ribF (LP316_00180).
9. FMN => FAD. ATP + FMN <=> Diphosphate + FAD (R00161, EC 2.7.7.2). Catalysed by riboflavin kinase / FMN adenylyltransferase: ribF.

Tetrahydrofolate biosynthesis, GTP => THF (module M00126, complete in this genome)
1. GTP => Formamidopyrimidine nucleoside triphosphate. GTP + H2O <=> Formamidopyrimidine nucleoside triphosphate (R00428, EC 3.5.4.16). Catalysed by GTP cyclohydrolase IB: LP316_01680.
2. Formamidopyrimidine nucleoside triphosphate => 2,5-Diaminopyrimidine nucleoside triphosphate. Formamidopyrimidine nucleoside triphosphate + H2O <=> 2,5-Diaminopyrimidine nucleoside triphosphate + Formate (R05046, EC 3.5.4.16). Catalysed by GTP cyclohydrolase IB: LP316_01680.
3. 2,5-Diaminopyrimidine nucleoside triphosphate <=> 2,5-Diamino-6-(5'-triphosphoryl-3',4'-trihydroxy-2'-oxopentyl)-amino-4-oxopyrimidine (R05048, EC 3.5.4.16). Catalysed by GTP cyclohydrolase IB: LP316_01680.
4. 2,5-Diamino-6-(5'-triphosphoryl-3',4'-trihydroxy-2'-oxopentyl)-amino-4-oxopyrimidine => 7,8-Dihydroneopterin 3'-triphosphate. 7,8-Dihydroneopterin 3'-triphosphate + H2O <=> 2,5-Diamino-6-(5'-triphosphoryl-3',4'-trihydroxy-2'-oxopentyl)-amino-4-oxopyrimidine (R04639, EC 3.5.4.16). Catalysed by GTP cyclohydrolase IB: LP316_01680.
5. 7,8-Dihydroneopterin 3'-triphosphate => Dihydroneopterin phosphate. Reaction R04638. No gene is listed for this step.
6. Dihydroneopterin phosphate => 7,8-Dihydroneopterin. Reaction R04621. No gene is listed for this step.
- Alternative to steps 5-6: 7,8-Dihydroneopterin 3'-triphosphate => 7,8-Dihydroneopterin. 7,8-Dihydroneopterin 3'-triphosphate + 3 H2O <=> 7,8-Dihydroneopterin + 3 Orthophosphate (R04620, EC 3.1.3.1). Catalysed by alkaline phosphatase: LP316_10900.
7. 7,8-Dihydroneopterin => 6-(Hydroxymethyl)-7,8-dihydropterin. 7,8-Dihydroneopterin <=> Glycolaldehyde + 6-(Hydroxymethyl)-7,8-dihydropterin (R03504, EC 4.1.2.25). Catalysed by 7,8-dihydroneopterin aldolase/epimerase/oxygenase: folB (LP316_00220).
8. 6-(Hydroxymethyl)-7,8-dihydropterin => 6-Hydroxymethyl-7,8-dihydropterin diphosphate. ATP + 6-(Hydroxymethyl)-7,8-dihydropterin <=> AMP + 6-Hydroxymethyl-7,8-dihydropterin diphosphate (R03503, EC 2.7.6.3). Catalysed by 2-amino-4-hydroxy-6-hydroxymethyldihydropteridine diphosphokinase: folK (LP316_00215), folK (LP316_05210).
9. From the product of step 7: 6-(Hydroxymethyl)-7,8-dihydropterin => Dihydropteroate. 6-(Hydroxymethyl)-7,8-dihydropterin + 4-Aminobenzoate <=> Dihydropteroate + H2O (R03066, EC 2.5.1.15). Catalysed by dihydropteroate synthase: folP (LP316_13190).
10. From the product of step 8: 6-Hydroxymethyl-7,8-dihydropterin diphosphate => Dihydropteroate. 6-Hydroxymethyl-7,8-dihydropterin diphosphate + 4-Aminobenzoate <=> Diphosphate + Dihydropteroate (R03067, EC 2.5.1.15). Catalysed by dihydropteroate synthase: folP.
11. Dihydropteroate => Dihydrofolate. ATP + Dihydropteroate + L-Glutamate <=> ADP + Orthophosphate + Dihydrofolate (R02237, EC 6.3.2.12, 6.3.2.17). Catalysed by dihydrofolate synthase / folylpolyglutamate synthase: folC (LP316_13385).
12. Dihydrofolate <=> Tetrahydrofolate. Tetrahydrofolate + NAD+ <=> Dihydrofolate + NADH + H+ (R00936, EC 1.5.1.3). Catalysed by dihydrofolate reductase: folA (LP316_04870). Alternatively: Tetrahydrofolate + NADP+ <=> Dihydrofolate + NADPH + H+ (R00939, EC 1.5.1.3). Catalysed by dihydrofolate reductase: folA.

Pyridoxal phosphate biosynthesis, erythrose-4P => pyridoxal-P (module M00124, complete in this genome)
1. D-Erythrose 4-phosphate <=> 4-Phospho-D-erythronate. D-Erythrose 4-phosphate + NAD+ + H2O <=> 4-Phospho-D-erythronate + NADH + H+ (R01825, EC 1.2.1.72). Catalysed by D-erythrose 4-phosphate dehydrogenase: epd (LP316_13800).
2. 4-Phospho-D-erythronate <=> 2-Oxo-3-hydroxy-4-phosphobutanoate. 4-Phospho-D-erythronate + NAD+ <=> 2-Oxo-3-hydroxy-4-phosphobutanoate + NADH + H+ (R04210, EC 1.1.1.290). Catalysed by erythronate-4-phosphate dehydrogenase: LP316_13410.
3. 2-Oxo-3-hydroxy-4-phosphobutanoate <=> O-Phospho-4-hydroxy-L-threonine. O-Phospho-4-hydroxy-L-threonine + 2-Oxoglutarate <=> 2-Oxo-3-hydroxy-4-phosphobutanoate + L-Glutamate (R05085, EC 2.6.1.52). Catalysed by phosphoserine aminotransferase: serC (LP316_10690).
4. O-Phospho-4-hydroxy-L-threonine => 2-Amino-3-oxo-4-phosphonooxybutyrate. O-Phospho-4-hydroxy-L-threonine + NAD+ <=> 2-Amino-3-oxo-4-phosphonooxybutyrate + NADH + H+ (R05681, EC 1.1.1.262). Catalysed by 4-hydroxythreonine-4-phosphate dehydrogenase: pdxA (LP316_04900).
5. 2-Amino-3-oxo-4-phosphonooxybutyrate => 3-Amino-2-oxopropyl phosphate. 2-Amino-3-oxo-4-phosphonooxybutyrate <=> 3-Amino-2-oxopropyl phosphate + CO2 (R07406, EC 1.1.1.262). Catalysed by 4-hydroxythreonine-4-phosphate dehydrogenase: pdxA.
6. 3-Amino-2-oxopropyl phosphate => Pyridoxine phosphate. 3-Amino-2-oxopropyl phosphate + 1-Deoxy-D-xylulose 5-phosphate <=> Pyridoxine phosphate + Orthophosphate + 2 H2O (R05838, EC 2.6.99.2). Catalysed by pyridoxine 5-phosphate synthase: pdxJ (LP316_14985).
7. Pyridoxine phosphate => Pyridoxal phosphate. Pyridoxine phosphate + Oxygen <=> Hydrogen peroxide + Pyridoxal phosphate (R00278, EC 1.4.3.5). Catalysed by pyridoxamine 5'-phosphate oxidase: pdxH (LP316_06610).

Pyrimidine ribonucleotide biosynthesis, UMP => UDP/UTP,CDP/CTP (module M00052, complete in this genome)
1. UMP <=> UDP. ATP + UMP <=> ADP + UDP (R00158, EC 2.7.4.22). Catalysed by uridylate kinase: pyrH (LP316_09580).
2. UDP <=> UTP. ATP + UDP <=> ADP + UTP (R00156, EC 2.7.4.6). Catalysed by nucleoside-diphosphate kinase: ndk (LP316_06695).
3. UTP => CTP. ATP + UTP + Ammonia <=> ADP + Orthophosphate + CTP (R00571, EC 6.3.4.2). Catalysed by CTP synthase: LP316_15905. Alternatively: ATP + UTP + L-Glutamine + H2O <=> ADP + Orthophosphate + CTP + L-Glutamate (R00573, EC 6.3.4.2). Catalysed by CTP synthase: LP316_15905.
4. CTP <=> CDP. ATP + CDP <=> ADP + CTP (R00570, EC 2.7.4.6). Catalysed by nucleoside-diphosphate kinase: ndk.

NAD biosynthesis, aspartate => quinolinate => NAD (module M00115, complete in this genome)
1. L-Aspartate => Iminoaspartate. L-Aspartate + Oxygen <=> Iminoaspartate + Hydrogen peroxide (R00481, EC 1.4.3.16). Catalysed by L-aspartate oxidase: nadB (LP316_15035).
2. Iminoaspartate => Quinolinate. Quinolinate + 2 H2O + Orthophosphate <=> Iminoaspartate + Glycerone phosphate (R04292, EC 2.5.1.72). Catalysed by quinolinate synthase: nadA (LP316_08300).
3. Quinolinate => Nicotinate D-ribonucleotide. Nicotinate D-ribonucleotide + Diphosphate + CO2 <=> Quinolinate + 5-Phospho-alpha-D-ribose 1-diphosphate (R03348, EC 2.4.2.19). Catalysed by nicotinate-nucleotide pyrophosphorylase (carboxylating): nadC (LP316_00780).
4. Nicotinate D-ribonucleotide => Deamino-NAD+. ATP + Nicotinate D-ribonucleotide <=> Diphosphate + Deamino-NAD+ (R03005, EC 2.7.7.18). Catalysed by nicotinate-nucleotide adenylyltransferase: nadD (LP316_08780).
5. Deamino-NAD+ => NAD+. ATP + Deamino-NAD+ + Ammonia <=> AMP + Diphosphate + NAD+ (R00189, EC 6.3.1.5). Catalysed by NAD+ synthase: nadE (LP316_00120).

Biotin biosynthesis, pimeloyl-ACP/CoA => biotin (module M00123, complete in this genome)
1. Pimeloyl-[acyl-carrier protein] => 8-Amino-7-oxononanoate. Pimeloyl-[acyl-carrier protein] + L-Alanine <=> 8-Amino-7-oxononanoate + Acyl-carrier protein + CO2 (R10124, EC 2.3.1.47). Catalysed by 8-amino-7-oxononanoate synthase: LP316_11055.
2. New starting compound: Pimeloyl-CoA => 8-Amino-7-oxononanoate. Pimeloyl-CoA + L-Alanine <=> 8-Amino-7-oxononanoate + CoA + CO2 (R03210, EC 2.3.1.47). Catalysed by 8-amino-7-oxononanoate synthase: LP316_11055.
3. 8-Amino-7-oxononanoate => 7,8-Diaminononanoate. S-Adenosyl-L-methionine + 8-Amino-7-oxononanoate <=> S-Adenosyl-4-methylthio-2-oxobutanoate + 7,8-Diaminononanoate (R03231, EC 2.6.1.62). Catalysed by adenosylmethionine---8-amino-7-oxononanoate aminotransferase: bioA (LP316_11045).
4. 7,8-Diaminononanoate => Dethiobiotin. ATP + 7,8-Diaminononanoate + CO2 <=> ADP + Orthophosphate + Dethiobiotin (R03182, EC 6.3.3.3). Catalysed by dethiobiotin synthetase: bioD (LP316_11065).
5. Dethiobiotin => Biotin. Dethiobiotin + Sulfur donor + 2 S-Adenosyl-L-methionine + 2 e- + 2 H+ <=> Biotin + 2 L-Methionine + 2 5'-Deoxyadenosine (R01078, EC 2.8.1.6). Catalysed by biotin synthase: bioB (LP316_11050).

Molybdenum cofactor biosynthesis, GTP => molybdenum cofactor (module M00880, complete in this genome)
1. GTP => (8S)-3',8-Cyclo-7,8-dihydroguanosine 5'-triphosphate. GTP + S-Adenosyl-L-methionine + Reduced acceptor <=> (8S)-3',8-Cyclo-7,8-dihydroguanosine 5'-triphosphate + 5'-Deoxyadenosine + L-Methionine + Acceptor (R09394, EC 4.1.99.22). Catalysed by GTP 3',8-cyclase: moaA (LP316_15845).
2. (8S)-3',8-Cyclo-7,8-dihydroguanosine 5'-triphosphate => Precursor Z. (8S)-3',8-Cyclo-7,8-dihydroguanosine 5'-triphosphate + H2O <=> Precursor Z + Diphosphate (R11372, EC 4.6.1.17). Catalysed by cyclic pyranopterin monophosphate synthase: moaC (LP316_15860).
3. Precursor Z => Molybdopterin. Precursor Z + 2 Thiocarboxy-[sulfur-carrier protein] <=> Molybdopterin + 2 Sulfur-carrier protein (R09395, EC 2.8.1.12). Catalysed by molybdopterin synthase catalytic subunit: moaE (LP316_15870).
4. Molybdopterin => Adenylated molybdopterin. ATP + Molybdopterin <=> Diphosphate + Adenylated molybdopterin (R09726, EC 2.7.7.75). Catalysed by molybdopterin adenylyltransferase: moaB (LP316_15855).
5. Adenylated molybdopterin => Molybdoenzyme molybdenum cofactor. Adenylated molybdopterin + Molybdate <=> Molybdoenzyme molybdenum cofactor + AMP + H2O (R09735, EC 2.10.1.1). Catalysed by molybdopterin molybdotransferase: moeA (LP316_15840).

Adenine ribonucleotide biosynthesis, IMP => ADP,ATP (module M00049, complete in this genome)
1. IMP => N6-(1,2-Dicarboxyethyl)-AMP. GTP + IMP + L-Aspartate <=> GDP + Orthophosphate + N6-(1,2-Dicarboxyethyl)-AMP (R01135, EC 6.3.4.4). Catalysed by adenylosuccinate synthase: LP316_04365.
2. N6-(1,2-Dicarboxyethyl)-AMP => AMP. N6-(1,2-Dicarboxyethyl)-AMP <=> Fumarate + AMP (R01083, EC 4.3.2.2). Catalysed by adenylosuccinate lyase: purB (LP316_11335).
3. AMP => ADP. ATP + AMP <=> 2 ADP (R00127, EC 2.7.4.3). Catalysed by adenylate kinase: adk (LP316_09705).
4. ADP => ATP. ATP + NDP <=> ADP + Nucleoside triphosphate (R00331, EC 2.7.4.6). Catalysed by nucleoside-diphosphate kinase: ndk.

Lipoic acid biosynthesis, plants and bacteria, octanoyl-ACP => dihydrolipoyl-E2/H (module M00881, complete in this genome)
1. Octanoyl-[acp] => [Lipoyl-carrier protein E2]-N6-octanoyl-L-lysine. Octanoyl-[acp] + Lipoyl-carrier protein E2 <=> [Lipoyl-carrier protein E2]-N6-octanoyl-L-lysine + Acyl-carrier protein (R12427, EC 2.3.1.181). Catalysed by lipoyl(octanoyl) transferase: lipB (LP316_08740).
2. [Lipoyl-carrier protein E2]-N6-octanoyl-L-lysine => Enzyme N6-(dihydrolipoyl)lysine. [Lipoyl-carrier protein E2]-N6-octanoyl-L-lysine + [Fe-S] cluster scaffold protein carrying a [4Fe-4S]2+ cluster + 2 S-Adenosyl-L-methionine + 2 Reduced [2Fe-2S] ferredoxin + 8 H+ <=> Enzyme N6-(dihydrolipoyl)lysine + [Fe-S] cluster scaffold protein + 2 Hydrogen sulfide + 4 Fe2+ + 2 L-Methionine + 2 5'-Deoxyadenosine + 2 Oxidized [2Fe-2S] ferredoxin (R12423, EC 2.8.1.8). Catalysed by lipoyl synthase: lipA (LP316_08735).
3. From the substrate of step 1: Octanoyl-[acp] => [Glycine cleavage system H]-N6-octanoyl-L-lysine. Octanoyl-[acp] + Glycine cleavage system H <=> [Glycine cleavage system H]-N6-octanoyl-L-lysine + Acyl-carrier protein (R12428, EC 2.3.1.181). Catalysed by lipoyl(octanoyl) transferase: lipB.
4. [Glycine cleavage system H]-N6-octanoyl-L-lysine => Dihydrolipoylprotein. [Glycine cleavage system H]-N6-octanoyl-L-lysine + [Fe-S] cluster scaffold protein carrying a [4Fe-4S]2+ cluster + 2 S-Adenosyl-L-methionine + 2 Reduced [2Fe-2S] ferredoxin + 8 H+ <=> Dihydrolipoylprotein + [Fe-S] cluster scaffold protein + 2 Hydrogen sulfide + 4 Fe2+ + 2 L-Methionine + 2 5'-Deoxyadenosine + 2 Oxidized [2Fe-2S] ferredoxin (R12424, EC 2.8.1.8). Catalysed by lipoyl synthase: lipA.

Glutathione biosynthesis, glutamate => glutathione (module M00118, complete in this genome)
1. L-Glutamate => gamma-L-Glutamyl-L-cysteine. ATP + L-Glutamate + L-Cysteine <=> ADP + Orthophosphate + gamma-L-Glutamyl-L-cysteine (R00894, EC 6.3.2.2). Catalysed by glutamate---cysteine ligase: LP316_06210.
2. gamma-L-Glutamyl-L-cysteine => Glutathione. ATP + gamma-L-Glutamyl-L-cysteine + Glycine <=> ADP + Orthophosphate + Glutathione (R00497, EC 6.3.2.3). Catalysed by glutathione synthase: gshB (LP316_15570).

Heme biosynthesis, plants and bacteria, glutamate => heme (module M00121, partly present)
1. L-Glutamate => L-Glutamyl-tRNA(Glu). tRNA(Glu) + L-Glutamate + ATP <=> L-Glutamyl-tRNA(Glu) + Diphosphate + AMP (R05578, EC 6.1.1.17). Catalysed by glutamyl-tRNA synthetase: gltX (LP316_09535).
2. L-Glutamyl-tRNA(Glu) => (S)-4-Amino-5-oxopentanoate. L-Glutamyl-tRNA(Glu) + NADPH + H+ <=> (S)-4-Amino-5-oxopentanoate + tRNA(Glu) + NADP+ (R04109, EC 1.2.1.70). Catalysed by glutamyl-tRNA reductase: LP316_09125.
3. (S)-4-Amino-5-oxopentanoate => 5-Aminolevulinate. 5-Aminolevulinate <=> (S)-4-Amino-5-oxopentanoate (R02272, EC 5.4.3.8). Catalysed by glutamate-1-semialdehyde 2,1-aminomutase: hemL (LP316_05270).
4. 5-Aminolevulinate => Porphobilinogen. 2 5-Aminolevulinate <=> Porphobilinogen + 2 H2O (R00036, EC 4.2.1.24). Catalysed by porphobilinogen synthase: hemB (LP316_03130).
5. Porphobilinogen => Hydroxymethylbilane. 4 Porphobilinogen + H2O <=> Hydroxymethylbilane + 4 Ammonia (R00084, EC 2.5.1.61). Catalysed by hydroxymethylbilane synthase: hemC (LP316_03070).
6. Hydroxymethylbilane => Uroporphyrinogen III. Reaction R03165. No gene is listed for this step.
7. Uroporphyrinogen III => Coproporphyrinogen III. Uroporphyrinogen III <=> Coproporphyrinogen III + 4 CO2 (R03197, EC 4.1.1.37). Catalysed by uroporphyrinogen decarboxylase: hemE (LP316_04745).
8. Coproporphyrinogen III => Protoporphyrinogen IX. Coproporphyrinogen III + Oxygen <=> Protoporphyrinogen IX + 2 CO2 + 2 H2O (R03220, EC 1.3.3.3). Catalysed by coproporphyrinogen III oxidase: hemF (LP316_03655). Alternatively: Coproporphyrinogen III + 2 S-Adenosyl-L-methionine <=> Protoporphyrinogen IX + 2 CO2 + 2 L-Methionine + 2 5'-Deoxyadenosine (R06895, EC 1.3.98.3). Catalysed by oxygen-independent coproporphyrinogen III oxidase: hemN (LP316_02425).
9. Protoporphyrinogen IX => Protoporphyrin. Protoporphyrinogen IX + 3 Acceptor <=> Protoporphyrin + 3 Reduced acceptor (R12605, EC 1.3.99.-). Catalysed by protoporphyrinogen IX oxidase: hemJ (LP316_05295).
10. Protoporphyrin => Heme. Protoporphyrin + Fe2+ <=> Heme + 2 H+ (R00310, EC 4.98.1.1). Catalysed by protoporphyrin/coproporphyrin ferrochelatase: LP316_00660.

Ubiquinone biosynthesis, prokaryotes, chorismate (+ polyprenyl-PP) => ubiquinol (module M00117, partly present)
1. Chorismate <=> 4-Hydroxybenzoate. Reaction R01302. No gene is listed for this step.
2. 4-Hydroxybenzoate + all-trans-Polyprenyl diphosphate => 4-Hydroxy-3-polyprenylbenzoate. all-trans-Polyprenyl diphosphate + 4-Hydroxybenzoate <=> 4-Hydroxy-3-polyprenylbenzoate + Diphosphate (R05000, EC 2.5.1.39). Catalysed by 4-hydroxybenzoate polyprenyltransferase: ubiA (LP316_04045).
3. 4-Hydroxy-3-polyprenylbenzoate => 2-Polyprenylphenol. 2-Polyprenylphenol + CO2 <=> 4-Hydroxy-3-polyprenylbenzoate (R04985, EC 4.1.1.98). Catalysed by 4-hydroxy-3-polyprenylbenzoate decarboxylase: ubiD (LP316_03100); flavin prenyltransferase: LP316_01870.
4. 2-Polyprenylphenol => 2-Polyprenyl-6-hydroxyphenol. 2-Polyprenylphenol + NADPH + H+ + Oxygen <=> 2-Polyprenyl-6-hydroxyphenol + NADP+ + H2O (R08768, EC 1.14.13.240). Catalysed by 2-polyprenylphenol 6-hydroxylase: LP316_15500.
5. 2-Polyprenyl-6-hydroxyphenol => 2-Polyprenyl-6-methoxyphenol. 2-Polyprenyl-6-hydroxyphenol + S-Adenosyl-L-methionine <=> 2-Polyprenyl-6-methoxyphenol + S-Adenosyl-L-homocysteine (R08769, EC 2.1.1.222). Catalysed by 2-polyprenyl-6-hydroxyphenyl methylase / 3-demethylubiquinone-9 3-methyltransferase: ubiG (LP316_10665).
6. 2-Polyprenyl-6-methoxyphenol => 2-Methoxy-6-all-trans-polyprenyl-1,4-benzoquinol. 2-Polyprenyl-6-methoxyphenol + Oxygen <=> 2-Methoxy-6-all-trans-polyprenyl-1,4-benzoquinol + H2O (R12658, EC 1.14.13.-). Catalysed by 2-octaprenyl-6-methoxyphenol hydroxylase: ubiH (LP316_15505).
7. 2-Methoxy-6-all-trans-polyprenyl-1,4-benzoquinol => 5-Methoxy-2-methyl-3-(all-trans-polyprenyl)benzene-1,4-diol. S-Adenosyl-L-methionine + 2-Methoxy-6-all-trans-polyprenyl-1,4-benzoquinol <=> S-Adenosyl-L-homocysteine + 5-Methoxy-2-methyl-3-(all-trans-polyprenyl)benzene-1,4-diol (R09737, EC 2.1.1.201). Catalysed by demethylmenaquinone methyltransferase / 2-methoxy-6-polyprenyl-1,4-benzoquinol methylase: ubiE (LP316_02845).
8. 5-Methoxy-2-methyl-3-(all-trans-polyprenyl)benzene-1,4-diol => 3-Demethylubiquinol. 5-Methoxy-2-methyl-3-(all-trans-polyprenyl)benzene-1,4-diol + Reduced acceptor + Oxygen <=> 3-Demethylubiquinol + Acceptor + H2O (R12067, EC 1.14.99.60). Catalysed by 3-demethoxyubiquinol 3-hydroxylase: LP316_09030.
9. 3-Demethylubiquinol => Ubiquinol. S-Adenosyl-L-methionine + 3-Demethylubiquinol <=> S-Adenosyl-L-homocysteine + Ubiquinol (R12657, EC 2.1.1.64). Catalysed by 2-polyprenyl-6-hydroxyphenyl methylase / 3-demethylubiquinone-9 3-methyltransferase: ubiG.

Pimeloyl-ACP biosynthesis, BioC-BioH pathway, malonyl-ACP => pimeloyl-ACP (module M00572, partly present)
1. Malonyl-[acyl-carrier protein] => Malonyl-[acp] methyl ester. S-Adenosyl-L-methionine + Malonyl-[acyl-carrier protein] <=> S-Adenosyl-L-homocysteine + Malonyl-[acp] methyl ester (R09543, EC 2.1.1.197). Catalysed by malonyl-CoA O-methyltransferase: bioC (LP316_11060).
2. Malonyl-[acp] methyl ester => 3-Ketoglutaryl-[acp] methyl ester. Malonyl-[acp] methyl ester + Malonyl-[acyl-carrier protein] <=> 3-Ketoglutaryl-[acp] methyl ester + CO2 + Acyl-carrier protein (R10115, EC 2.3.1.179, 2.3.1.41). Catalysed by 3-oxoacyl-[acyl-carrier-protein] synthase I: fabB (LP316_13415); 3-oxoacyl-[acyl-carrier-protein] synthase II: fabF (LP316_10785).
3. 3-Ketoglutaryl-[acp] methyl ester => 3-Hydroxyglutaryl-[acp] methyl ester. 3-Ketoglutaryl-[acp] methyl ester + NADPH + H+ <=> 3-Hydroxyglutaryl-[acp] methyl ester + NADP+ (R10116, EC 1.1.1.100). Catalysed by 3-oxoacyl-[acyl-carrier protein] reductase: LP316_10255, fabG (LP316_10775).
4. 3-Hydroxyglutaryl-[acp] methyl ester => Enoylglutaryl-[acp] methyl ester. 3-Hydroxyglutaryl-[acp] methyl ester <=> Enoylglutaryl-[acp] methyl ester + H2O (R10117, EC 4.2.1.59). Catalysed by 3-hydroxyacyl-[acyl-carrier-protein] dehydratase: fabZ (LP316_09625).
5. Enoylglutaryl-[acp] methyl ester => Glutaryl-[acp] methyl ester. Reaction R10118. No gene is listed for this step.
6. Glutaryl-[acp] methyl ester => 3-Ketopimeloyl-[acp] methyl ester. Glutaryl-[acp] methyl ester + Malonyl-[acyl-carrier protein] <=> 3-Ketopimeloyl-[acp] methyl ester + CO2 + Acyl-carrier protein (R10119, EC 2.3.1.179, 2.3.1.41). Catalysed by 3-oxoacyl-[acyl-carrier-protein] synthase I: fabB; 3-oxoacyl-[acyl-carrier-protein] synthase II: fabF.
7. 3-Ketopimeloyl-[acp] methyl ester => 3-Hydroxypimeloyl-[acp] methyl ester. 3-Ketopimeloyl-[acp] methyl ester + NADPH + H+ <=> 3-Hydroxypimeloyl-[acp] methyl ester + NADP+ (R10120, EC 1.1.1.100). Catalysed by 3-oxoacyl-[acyl-carrier protein] reductase: LP316_10255, fabG.
8. 3-Hydroxypimeloyl-[acp] methyl ester => Enoylpimeloyl-[acp] methyl ester. 3-Hydroxypimeloyl-[acp] methyl ester <=> Enoylpimeloyl-[acp] methyl ester + H2O (R10121, EC 4.2.1.59). Catalysed by 3-hydroxyacyl-[acyl-carrier-protein] dehydratase: fabZ.
9. Enoylpimeloyl-[acp] methyl ester => Pimeloyl-[acyl-carrier protein] methyl ester. Reaction R10122. No gene is listed for this step.
10. Pimeloyl-[acyl-carrier protein] methyl ester => Pimeloyl-[acyl-carrier protein]. Pimeloyl-[acyl-carrier protein] methyl ester + H2O <=> Pimeloyl-[acyl-carrier protein] + Methanol (R09725, EC 3.1.1.85). Catalysed by pimeloyl-[acyl-carrier protein] methyl ester esterase: bioH (LP316_02635).

De novo pyrimidine biosynthesis, glutamine (+ PRPP) => UMP (module M00051, partly present)
1. L-Glutamine => Carbamoyl phosphate. 2 ATP + L-Glutamine + HCO3- + H2O <=> 2 ADP + Orthophosphate + L-Glutamate + Carbamoyl phosphate (R00575, EC 6.3.5.5). Catalysed by carbamoyl-phosphate synthase large subunit: carB (LP316_13220); carbamoyl-phosphate synthase small subunit: carA (LP316_13225).
2. Carbamoyl phosphate => N-Carbamoyl-L-aspartate. Carbamoyl phosphate + L-Aspartate <=> Orthophosphate + N-Carbamoyl-L-aspartate (R01397, EC 2.1.3.2). Catalysed by aspartate carbamoyltransferase catalytic subunit: LP316_05275.
3. N-Carbamoyl-L-aspartate => (S)-Dihydroorotate. (S)-Dihydroorotate + H2O <=> N-Carbamoyl-L-aspartate (R01993, EC 3.5.2.3). Catalysed by dihydroorotase: pyrC (LP316_11155).
4. (S)-Dihydroorotate => Orotate. (S)-Dihydroorotate + Quinone <=> Orotate + Hydroquinone (R01868, EC 1.3.5.2). Catalysed by dihydroorotate dehydrogenase: pyrD (LP316_11820).
5. Orotate + 5-Phospho-alpha-D-ribose 1-diphosphate => Orotidine 5'-phosphate. Orotidine 5'-phosphate + Diphosphate <=> Orotate + 5-Phospho-alpha-D-ribose 1-diphosphate (R01870, EC 2.4.2.10). Catalysed by orotate phosphoribosyltransferase: pyrE (LP316_02650).
6. Orotidine 5'-phosphate => UMP. Orotidine 5'-phosphate <=> UMP + CO2 (R00965, EC 4.1.1.23). Catalysed by orotidine-5'-phosphate decarboxylase: pyrF (LP316_10725).

NAD biosynthesis, tryptophan => quinolinate => NAD (module M00912, partly present)
1. L-Tryptophan => L-Formylkynurenine. Reaction R00678. No gene is listed for this step.
2. L-Formylkynurenine => L-Kynurenine. Reaction R01959. No gene is listed for this step.
3. L-Kynurenine => 3-Hydroxy-L-kynurenine. L-Kynurenine + Oxygen + NADPH + H+ <=> 3-Hydroxy-L-kynurenine + NADP+ + H2O (R01960, EC 1.14.13.9). Catalysed by kynurenine 3-monooxygenase: LP316_08920.
4. 3-Hydroxy-L-kynurenine => 3-Hydroxyanthranilate. 3-Hydroxy-L-kynurenine + H2O <=> 3-Hydroxyanthranilate + L-Alanine (R02668, EC 3.7.1.3). Catalysed by kynureninase: kynU (LP316_08925).
5. 3-Hydroxyanthranilate => 2-Amino-3-carboxymuconate semialdehyde. 3-Hydroxyanthranilate + Oxygen <=> 2-Amino-3-carboxymuconate semialdehyde (R02665, EC 1.13.11.6). Catalysed by 3-hydroxyanthranilate 3,4-dioxygenase: LP316_08935.
6. 2-Amino-3-carboxymuconate semialdehyde => Quinolinate. Quinolinate + H2O <=> 2-Amino-3-carboxymuconate semialdehyde (R04293). Non-enzymatic.
7. Quinolinate => Nicotinate D-ribonucleotide. Reaction R03348 (nadC), as in step 3 of module M00115.
8. Nicotinate D-ribonucleotide => Deamino-NAD+. Reaction R03005 (nadD), as in step 4 of module M00115.
9. Deamino-NAD+ => NAD+. Reaction R00189 (nadE), as in step 5 of module M00115.

C1-unit interconversion, prokaryotes (module M00140, partly present)
1. Tetrahydrofolate => 5,10-Methylenetetrahydrofolate. 5,10-Methylenetetrahydrofolate + Glycine + H2O <=> Tetrahydrofolate + L-Serine (R00945, EC 2.1.2.1). Catalysed by glycine hydroxymethyltransferase: LP316_06105.
2. 5,10-Methylenetetrahydrofolate <=> 5,10-Methenyltetrahydrofolate. 5,10-Methylenetetrahydrofolate + NADP+ <=> 5,10-Methenyltetrahydrofolate + NADPH (R01220, EC 1.5.1.5). Catalysed by methylenetetrahydrofolate dehydrogenase (NADP+) / methenyltetrahydrofolate cyclohydrolase: folD (LP316_08350).
3. 5,10-Methenyltetrahydrofolate <=> 10-Formyltetrahydrofolate. 5,10-Methenyltetrahydrofolate + H2O <=> 10-Formyltetrahydrofolate + H+ (R01655, EC 3.5.4.9). Catalysed by methylenetetrahydrofolate dehydrogenase (NADP+) / methenyltetrahydrofolate cyclohydrolase: folD.
4. 10-Formyltetrahydrofolate => Tetrahydrofolate. Reaction R00943. No gene is listed for this step.

Pantothenate biosynthesis, valine/L-aspartate => pantothenate (module M00119, partly present)
1. L-Valine <=> 3-Methyl-2-oxobutanoic acid. L-Valine + 2-Oxoglutarate <=> 3-Methyl-2-oxobutanoic acid + L-Glutamate (R01214, EC 2.6.1.42). Catalysed by branched-chain amino acid aminotransferase: LP316_02905.
2. 3-Methyl-2-oxobutanoic acid => 2-Dehydropantoate. 5,10-Methylenetetrahydrofolate + 3-Methyl-2-oxobutanoic acid + H2O <=> Tetrahydrofolate + 2-Dehydropantoate (R01226, EC 2.1.2.11). Catalysed by 3-methyl-2-oxobutanoate hydroxymethyltransferase: panB (LP316_05205).
3. 2-Dehydropantoate => (R)-Pantoate. Reaction R02472. No gene is listed for this step.
4. New starting compound: L-Aspartate => beta-Alanine. Reaction R00489. No gene is listed for this step.
5. (R)-Pantoate + beta-Alanine => Pantothenate. ATP + (R)-Pantoate + beta-Alanine <=> AMP + Diphosphate + Pantothenate (R02473, EC 6.3.2.1). Catalysed by pantoate--beta-alanine ligase: LP316_05200.

Further reactions
- Uroporphyrinogen III => Precorrin 2. 2 S-Adenosyl-L-methionine + Uroporphyrinogen III <=> 2 S-Adenosyl-L-homocysteine + Precorrin 2 (R03194, EC 2.1.1.107). Catalysed by uroporphyrin-III C-methyltransferase: cobA (LP316_14075).
- Hydrogenobyrinate a,c diamide => Cob(II)yrinate a,c diamide. Hydrogenobyrinate a,c diamide + Cobalt ion + ATP + H2O <=> Cob(II)yrinate a,c diamide + Orthophosphate + ADP + H+ (R05227, EC 6.6.1.2). Catalysed by cobaltochelatase CobS: LP316_14525.
- Sulfur-carrier protein => Adenylyl-[sulfur-carrier protein]. Sulfur-carrier protein + ATP <=> Adenylyl-[sulfur-carrier protein] + Diphosphate (R07459, EC 2.7.7.73). Catalysed by sulfur carrier protein ThiS adenylyltransferase: LP316_15890.
- Adenylyl-[sulfur-carrier protein] => Thiocarboxy-[sulfur-carrier protein]. [Enzyme]-S-sulfanylcysteine + Adenylyl-[sulfur-carrier protein] + Reduced acceptor <=> AMP + Thiocarboxy-[sulfur-carrier protein] + [Enzyme]-cysteine + Acceptor (R07461, EC 2.8.1.4). Catalysed by tRNA uracil 4-sulfurtransferase: thiI (LP316_06165).
- Thiamin monophosphate => Thiamin diphosphate. ATP + Thiamin monophosphate <=> ADP + Thiamin diphosphate (R00617, EC 2.7.4.16). Catalysed by thiamine-monophosphate kinase: thiL (LP316_08425).
- Demethylmenaquinol => Menaquinol. Demethylmenaquinol + S-Adenosyl-L-methionine <=> Menaquinol + S-Adenosyl-L-homocysteine (R09736, EC 2.1.1.163). Catalysed by demethylmenaquinone methyltransferase / 2-methoxy-6-polyprenyl-1,4-benzoquinol methylase: ubiE.
- Cob(II)yrinate a,c diamide => Adenosyl cobyrinate a,c diamide. 2 ATP + 2 Cob(II)yrinate a,c diamide + [Reduced NADPH---hemoprotein reductase] <=> 2 Triphosphate + 2 Adenosyl cobyrinate a,c diamide + [Oxidized NADPH---hemoprotein reductase] (R12184, EC 2.5.1.17). Catalysed by cob(I)alamin adenosyltransferase: cobO (LP316_01055).
- Coproporphyrin III => Fe-coproporphyrin III. Fe-coproporphyrin III + 2 H+ <=> Coproporphyrin III + Fe2+ (R11329, EC 4.99.1.9). Catalysed by protoporphyrin/coproporphyrin ferrochelatase: LP316_00660.
- D-Glucose 1-phosphate => UDP-glucose. UTP + D-Glucose 1-phosphate <=> Diphosphate + UDP-glucose (R00289, EC 2.7.7.9). Catalysed by UTP--glucose-1-phosphate uridylyltransferase: galU (LP316_08570).
- D-4'-Phosphopantothenate => (R)-4'-Phosphopantothenoyl-L-cysteine. CTP + D-4'-Phosphopantothenate + L-Cysteine <=> CMP + Diphosphate + (R)-4'-Phosphopantothenoyl-L-cysteine (R04231, EC 6.3.2.5). Catalysed by phosphopantothenoylcysteine decarboxylase / phosphopantothenate---cysteine ligase: coaBC (LP316_03935).
- (R)-4'-Phosphopantothenoyl-L-cysteine => Pantetheine 4'-phosphate. (R)-4'-Phosphopantothenoyl-L-cysteine <=> Pantetheine 4'-phosphate + CO2 (R03269, EC 4.1.1.36). Catalysed by phosphopantothenoylcysteine decarboxylase / phosphopantothenate---cysteine ligase: coaBC.
- Pantetheine 4'-phosphate => Dephospho-CoA. ATP + Pantetheine 4'-phosphate <=> Diphosphate + Dephospho-CoA (R03035, EC 2.7.7.3). Catalysed by pantetheine-phosphate adenylyltransferase: coaD (LP316_03980).
- Thiamin monophosphate => Thiamine. Thiamin monophosphate + H2O <=> Thiamine + Orthophosphate (R02135, EC 3.1.3.1). Catalysed by alkaline phosphatase: LP316_10900.
- Dephospho-CoA => CoA. ATP + Dephospho-CoA <=> ADP + CoA (R00130, EC 2.7.1.24). Catalysed by dephospho-CoA kinase: coaE (LP316_00805).
- 8-Amino-7-(carboxyamino)nonanoate => Dethiobiotin. 8-Amino-7-(carboxyamino)nonanoate + ATP <=> Dethiobiotin + ADP + Orthophosphate (R12934, EC 6.3.3.3). Catalysed by dethiobiotin synthetase: bioD.
- Chorismate => 4-Amino-4-deoxychorismate. Chorismate + L-Glutamine <=> 4-Amino-4-deoxychorismate + L-Glutamate (R01716, EC 2.6.1.85). Catalysed by para-aminobenzoate synthetase component I: pabB (LP316_12725).
- 4-Amino-4-deoxychorismate => 4-Aminobenzoate. 4-Amino-4-deoxychorismate <=> 4-Aminobenzoate + Pyruvate (R05553, EC 4.1.3.38). Catalysed by 4-amino-4-deoxychorismate lyase: pabC (LP316_10790).
- Heme => Heme O. Heme + H2O + trans,trans-Farnesyl diphosphate <=> Heme O + Diphosphate (R07411, EC 2.5.1.141). Catalysed by heme o synthase: LP316_02600.
- Heme O => Heme A. Heme O + H2O + 2 Acceptor <=> Heme A + 2 Reduced acceptor (R07412, EC 1.17.99.9). Catalysed by heme a synthase: LP316_02595.
- GTP => 7,8-Dihydroneopterin 3'-triphosphate. GTP + H2O <=> 7,8-Dihydroneopterin 3'-triphosphate + Formate (R00424, EC 3.5.4.16). Catalysed by GTP cyclohydrolase IB: LP316_01680.
- NAD+ => NADP+. ATP + NAD+ <=> ADP + NADP+ (R00104, EC 2.7.1.23). Catalysed by NAD+ kinase: nadK (LP316_13465).
- Dihydrofolate <=> Folate. Dihydrofolate + NAD+ <=> Folate + NADH + H+ (R02235, EC 1.5.1.3). Catalysed by dihydrofolate reductase: folA.
- Folate => Tetrahydrofolate. Tetrahydrofolate + 2 NAD+ <=> Folate + 2 NADH + 2 H+ (R00937, EC 1.5.1.3). Catalysed by dihydrofolate reductase: folA.
- Tetrahydrofolate <=> THF-L-glutamate. ATP + Tetrahydrofolate + L-Glutamate <=> ADP + Orthophosphate + THF-L-glutamate (R00942, EC 6.3.2.17). Catalysed by dihydrofolate synthase / folylpolyglutamate synthase: folC.
- Folate => Tetrahydrofolate. Tetrahydrofolate + 2 NADP+ <=> Folate + 2 NADPH + 2 H+ (R00940, EC 1.5.1.3). Catalysed by dihydrofolate reductase: folA.
- Dihydrofolate <=> Folate. Dihydrofolate + NADP+ <=> Folate + NADPH + H+ (R02236, EC 1.5.1.3). Catalysed by dihydrofolate reductase: folA.
- Enzyme N6-(dihydrolipoyl)lysine <=> Enzyme N6-(lipoyl)lysine. Enzyme N6-(dihydrolipoyl)lysine + NAD+ <=> Enzyme N6-(lipoyl)lysine + NADH + H+ (R07618, EC 1.8.1.4). Catalysed by dihydrolipoyl dehydrogenase: lpdA (LP316_00745).
- L-Methionine => S-Adenosyl-L-methionine. Orthophosphate + Diphosphate + S-Adenosyl-L-methionine <=> ATP + L-Methionine + H2O (R00177, EC 2.5.1.6). Catalysed by S-adenosylmethionine synthetase: LP316_15545.
- Cob(I)alamin => Cobamide coenzyme. ATP + Cob(I)alamin <=> Triphosphate + Cobamide coenzyme (R01492, EC 2.5.1.17). Catalysed by cob(I)alamin adenosyltransferase: cobO.
- 3-(4-Hydroxyphenyl)pyruvate => Homogentisate. 3-(4-Hydroxyphenyl)pyruvate + Oxygen <=> Homogentisate + CO2 (R02521, EC 1.13.11.27). Catalysed by 4-hydroxyphenylpyruvate dioxygenase: hppD (LP316_08825).
- L-Cysteine => [Enzyme]-S-sulfanylcysteine. [Enzyme]-cysteine + L-Cysteine <=> [Enzyme]-S-sulfanylcysteine + L-Alanine (R07460, EC 2.8.1.7). Catalysed by cysteine desulfurase: LP316_14020.
- 7,8-Dihydrobiopterin => Tetrahydrobiopterin. Tetrahydrobiopterin + NADP+ <=> 7,8-Dihydrobiopterin + NADPH + H+ (R11765, EC 1.5.1.3). Catalysed by dihydrofolate reductase: folA.
- THF-polyglutamate <=> THF-polyglutamate. ATP + THF-polyglutamate(n) + L-Glutamate <=> ADP + Orthophosphate + THF-polyglutamate(n+1) (R04241, EC 6.3.2.17). Catalysed by dihydrofolate synthase / folylpolyglutamate synthase: folC.

Modules complete in this genome
- Riboflavin biosynthesis, plants and bacteria, GTP => riboflavin/FMN/FAD (M00125)
- Tetrahydrofolate biosynthesis, GTP => THF (M00126)
- Adenine ribonucleotide biosynthesis, IMP => ADP,ATP (M00049)
- Pyrimidine ribonucleotide biosynthesis, UMP => UDP/UTP,CDP/CTP (M00052)
- NAD biosynthesis, aspartate => quinolinate => NAD (M00115)
- Glutathione biosynthesis, glutamate => glutathione (M00118)
- Biotin biosynthesis, pimeloyl-ACP/CoA => biotin (M00123)
- Pyridoxal phosphate biosynthesis, erythrose-4P => pyridoxal-P (M00124)
- Lipoic acid biosynthesis, plants and bacteria, octanoyl-ACP => dihydrolipoyl-E2/H (M00881)
- Molybdenum cofactor biosynthesis, GTP => molybdenum cofactor (M00880)
